Citric acid cycle in Lactobacillus amylolyticus DSM 11664
Subsystem of AGORA 1.03 Lactobacillus amylolyticus DSM 11664, a genome-scale metabolic model of Lactobacillus amylolyticus DSM 11664. It holds 3 reactions and 3 genes.

1. fumarate reductase (FRD7)
   Fumarate + Ubiquinol-8 → Ubiquinone-8 + Succinate  (cytosol)

2. Fumarase (FUM), EC 4.2.1.2
   Fumarate + H2O ⇌ (S)-malate(2-)  (cytosol)
   Genes: 585524.3.peg.1160

3. phosphoenolpyruvate carboxykinase (PPCKr)
   ATP + Oxaloacetate ⇌ ADP + CO2 + Phosphoenolpyruvate  (cytosol)
   Genes: 585524.3.peg.573 and 585524.3.peg.574